One subsystem of genericHuman2 (SysBioChalmers/LiverCellMetabolismSimulation), a genome-scale metabolic model of Homo sapiens: 75 reactions and 80 genes.

1. HMR_9017
   NADPH [cytosol] → NADPH [nucleus]

2. HMR 0984
   arachidonate [cytosol] ⇌ arachidonate [nucleus]

3. HMR_1089
   leukotriene E4 [cytosol] ⇌ leukotriene E4 [nucleus]

4. HMR_1090
   acetyl-CoA [cytosol] ⇌ acetyl-CoA [nucleus]

5. HMR_1094
   leukotriene A4 [cytosol] ⇌ leukotriene A4 [nucleus]

6. HMR 1095
   H+ [cytosol] ⇌ H+ [nucleus]

7. HMR_2564
   EPA [cytosol] ⇌ EPA [nucleus]

8. Prostaglandin-Endoperoxide Synthase, EC 1.14.99.1
   EPA + H+ + NADPH + O2 → (18R)-HEPE + H2O + NADP+  (cytosol)
   Genes: PTGS2 or PTGS1 Closed in the default model.

9. HMR_4274
   deamido-NAD [cytosol] ⇌ deamido-NAD [nucleus]

10. HMR_4275
   nicotinate ribonucleotide [cytosol] ⇌ nicotinate ribonucleotide [nucleus]

11. HMR_4277
   NH3 [cytosol] ⇌ NH3 [nucleus]

12. HMR_4535
   CMP-N-acetylneuraminate [cytosol] ⇌ CMP-N-acetylneuraminate [nucleus]
   Genes: SLC35A1

13. HMR_4538
   4alpha-hydroxytetrahydrobiopterin [cytosol] ⇌ 4alpha-hydroxytetrahydrobiopterin [nucleus]

14. HMR_4893
   H2O [cytosol] ⇌ H2O [nucleus]

15. HMR_4904
   O2 [cytosol] ⇌ O2 [nucleus]

16. HMR_4916
   CoA [cytosol] ⇌ CoA [nucleus]

17. HMR_5422
   PPi [cytosol] ⇌ PPi [nucleus]

18. HMR_5423
   CTP [cytosol] ⇌ CTP [nucleus]

19. HMR_5424
   N-acetylneuraminate [cytosol] ⇌ N-acetylneuraminate [nucleus]

20. HMR 6617
   thioredoxin [cytosol] ⇌ thioredoxin [nucleus]

21. HMR 6619
   oxidized thioredoxin [cytosol] ⇌ oxidized thioredoxin [nucleus]

22. HMR_7653
   5-pp-inspP5 [cytosol] ⇌ 5-pp-inspP5 [nucleus]

23. HMR_7664
   biocytin [cytosol] ⇌ biocytin [nucleus]

24. HMR_7665
   biotin [cytosol] ⇌ biotin [nucleus]

25. HMR_7712
   AMP [cytosol] ⇌ AMP [nucleus]

26. HMR_7763
   H2O2 [cytosol] ⇌ H2O2 [nucleus]

27. HMR_7764
   Pi [cytosol] ⇌ Pi [nucleus]

28. HMR_7765
   SAM [cytosol] ⇌ SAM [nucleus]

29. HMR_7767
   SAH [cytosol] ⇌ SAH [nucleus]

30. HMR_7773
   NAD+ [cytosol] ⇌ NAD+ [nucleus]

31. HMR_7786
   ATP [cytosol] ⇌ ATP [nucleus]

32. HMR_7792
   GTP [cytosol] ⇌ GTP [nucleus]

33. HMR_7795
   ITP [cytosol] ⇌ ITP [nucleus]

34. HMR_7796
   UTP [cytosol] ⇌ UTP [nucleus]
   Genes: NUP160 or NUP133 or NUP37 or NUP50 or NUP188 or NUP93 or NUP88 or NUP98 or NUP107 or NUP155 or NUP43 or NUP153 or NUP85 or NUP214 or NUP210 or NUP42 or NUP54 or NUP58 or NUP210L or RANBP2 or NUP205 or NUP35 or ENSG00000182909 or NUP62CL or NUP62

35. HMR_7855
   dITP [cytosol] ⇌ dITP [nucleus]

36. HMR_7856
   dTDP [cytosol] ⇌ dTDP [nucleus]

37. HMR_7857
   dTTP [cytosol] ⇌ dTTP [nucleus]

38. HMR_7858
   dUDP [cytosol] ⇌ dUDP [nucleus]

39. HMR_7859
   dUMP [cytosol] ⇌ dUMP [nucleus]

40. HMR_7860
   dCTP [cytosol] ⇌ dCTP [nucleus]

41. HMR_7861
   dATP [cytosol] ⇌ dATP [nucleus]

42. HMR_7862
   dGTP [cytosol] ⇌ dGTP [nucleus]

43. HMR_7877
   dIDP [cytosol] ⇌ dIDP [nucleus]

44. HMR_8024
   [protein]-L-lysine [cytosol] ⇌ [protein]-L-lysine [nucleus]

45. HMR_8028
   [protein]-N6,N6,N6-trimethyl-L-lysine [nucleus] → [protein]-N6,N6,N6-trimethyl-L-lysine [endoplasmic reticulum]

46. HMR_8082
   cGMP [cytosol] ⇌ cGMP [nucleus]

47. HMR_8361
   choline [cytosol] ⇌ choline [nucleus]

48. HMR_8363
   acetylcholine [cytosol] ⇌ acetylcholine [nucleus]

49. HMR_8412
   O2- [cytosol] ⇌ O2- [nucleus]

50. HMR_8447
   cytidine [cytosol] ⇌ cytidine [nucleus]

51. HMR 8476
   deoxycytidine [cytosol] ⇌ deoxycytidine [nucleus]
   Genes: SLC29A1 or SLC29A2

52. HMR_8639
   DNA [cytosol] ⇌ DNA [nucleus]

53. HMR_8789
   nicotinamide D-ribonucleotide [cytosol] ⇌ nicotinamide D-ribonucleotide [nucleus]

54. HMR_8828
   PI pool [cytosol] ⇌ PI pool [nucleus]

55. HMR_8837
   phosphatidylinositol-4,5-bisphosphate [cytosol] ⇌ phosphatidylinositol-4,5-bisphosphate [nucleus]

56. HMR_8838
   1-phosphatidyl-1D-myo-inositol-4-phosphate [cytosol] ⇌ 1-phosphatidyl-1D-myo-inositol-4-phosphate [nucleus]

57. HMR_8839
   1D-myo-inositol-1,3,4,5,6-pentakisphosphate [cytosol] ⇌ 1D-myo-inositol-1,3,4,5,6-pentakisphosphate [nucleus]

58. HMR_8840
   1D-myo-inositol-1,3,4,6-tetrakisphosphate [cytosol] ⇌ 1D-myo-inositol-1,3,4,6-tetrakisphosphate [nucleus]

59. HMR_8841
   1D-myo-inositol-1,4-bisphosphate [cytosol] ⇌ 1D-myo-inositol-1,4-bisphosphate [nucleus]

60. HMR_8842
   inositol-1-phosphate [cytosol] ⇌ inositol-1-phosphate [nucleus]

61. HMR_8843
   myo-inositol-hexakisphosphate [cytosol] ⇌ myo-inositol-hexakisphosphate [nucleus]

62. HMR_8844
   1D-myo-inositol-bisdiphosphate-tetrakisphosphate [cytosol] ⇌ 1D-myo-inositol-bisdiphosphate-tetrakisphosphate [nucleus]

63. HMR_8845
   triphosphate [cytosol] ⇌ triphosphate [nucleus]

64. HMR_8862
   uridine [cytosol] ⇌ uridine [nucleus]

65. HMR_8868
   deoxyuridine [cytosol] ⇌ deoxyuridine [nucleus]

66. HMR_8871
   formate [cytosol] ⇌ formate [nucleus]

67. HMR_8894
   GMP [cytosol] ⇌ GMP [nucleus]

68. HMR_8909
   IDP [cytosol] ⇌ IDP [nucleus]

69. HMR_8918
   lysine [cytosol] ⇌ lysine [nucleus]

70. HMR_9673
   tetrahydrobiopterin [nucleus] ⇌ tetrahydrobiopterin [cytosol]

71. HMR 9674
   1,2-diacylglycerol-LD-TAG pool [nucleus] → 1,2-diacylglycerol-LD-TAG pool [cytosol]

72. HMR_8638
   se-adenosylselenomethionine [cytosol] ⇌ se-adenosylselenomethionine [nucleus]

73. HMR_8642
   se-adenosyl-L-selenohomocysteine [cytosol] ⇌ se-adenosyl-L-selenohomocysteine [nucleus]

74. HMR_0025
   activation-ppara [nucleus] → activation-ppara [cytosol]
   Genes: ME1 or TRIB3 or SULT2A1 or HMGCS1 or G0S2 or SLC27A1 or GLIPR1 or RGL1 or TNFRSF21 or TIAM2 or PLIN2 or NPAS2 or TXNRD1

75. HMR_0030
   activation-ppara [cytosol] → activation-ppara [nucleus]
   Genes: PDK4 or ABCB4 or FAS or SREBF1 or SCD or PLTP or SULT2A1 or CBX1 or CPT1A or APOA5 or EHHADH or ACADM or APOA1 or SLC27A1 or ENSG00000132142 or HMGCS2 or FADS2 or CD36 or MTTP or PLIN2 or FADS1 or ACSL1 or UGT2B4 or CPT2 or APOA2 or ACOX1 or FABP1 or ABCA1 or PLIN1 or PEX11A or SLC27A4 or GPD1 or ANGPTL4 or FASN or LPL or CIDEA or PNPLA2 or DGAT1 or PDIA2 or CYP4A11

Subsystem: Transport, nuclear